Organism: Escherichia coli
Category: Metabolite Pathway / Metabolic
Propagated by homology from SMP0650341

## Summary
The biosynthesis of ursocholic acid, a secondary bile acid, is closely associated with the enzymatic activities encoded by the hdh operon in Clostridium absonum. This operon includes two contiguous genes: hdhA, encoding the 7α-hydroxysteroid dehydrogenase (7α-HSDH), and hdhB, coding for the 7β-hydroxysteroid dehydrogenase (7β-HSDH). The process begins with the enzyme 7α-HSDH, which catalyzes the oxidation of cholic acid (CA) at the 7α-hydroxy position, converting it into a 7-keto intermediate. Subsequently, the 7β-HSDH reduces this keto intermediate, but in a stereoselective manner that introduces a 7β-hydroxy group, resulting in the formation of ursocholic acid. The operon appears to be co-regulated, facilitating a coordinated response to bile acids, with promoter and regulatory sequences identified upstream of hdhA and hdhB. The biosynthetic pathway mediated by this operon exemplifies a stereospecific transformation that alters the aromatic configuration of bile acids, enabling bacteria like C. absonum to produce functionally diverse secondary bile acids such as ursocholic acid, which play pivotal roles in host-microbiome interactions and possess potential therapeutic properties.

Pathway: 3α,5α,7β,11α,23α,28α-hexahydroxy-Chenodeoxycholate secondary bile acid biosynthesis (hdh operon) (SMP0690102)